Fatty acid metabolism - Leptolinea sp. HRD-7
KEGG pathway lek01212
Organism: Leptolinea sp. HRD-7 (Prokaryotes > Bacteria > Chloroflexota > Leptolinea)
The steps and any description are KEGG's general ones. This genome's genes are matched to them by orthology.
Class: Pathway map

Reactions
Acetoacetyl-[acp] => (3R)-3-Hydroxybutanoyl-[acyl-carrier protein]. (3R)-3-Hydroxybutanoyl-[acyl-carrier protein] + NADP+ <=> Acetoacetyl-[acp] + NADPH + H+ (R04533, EC 1.1.1.100). Catalysed by 3-oxoacyl-[acyl-carrier protein] reductase: hrd7_13090, hrd7_32250.
3-Oxohexanoyl-[acp] => (3R)-3-Hydroxyhexanoyl-[acyl-carrier protein]. (3R)-3-Hydroxyhexanoyl-[acyl-carrier protein] + NADP+ <=> 3-Oxohexanoyl-[acp] + NADPH + H+ (R04953, EC 1.1.1.100). Catalysed by 3-oxoacyl-[acyl-carrier protein] reductase: hrd7_13090, hrd7_32250.
3-Oxooctanoyl-[acp] => (3R)-3-Hydroxyoctanoyl-[acyl-carrier protein]. (3R)-3-Hydroxyoctanoyl-[acyl-carrier protein] + NADP+ <=> 3-Oxooctanoyl-[acp] + NADPH + H+ (R04536, EC 1.1.1.100). Catalysed by 3-oxoacyl-[acyl-carrier protein] reductase: hrd7_13090, hrd7_32250.
3-Oxodecanoyl-[acp] => (3R)-3-Hydroxydecanoyl-[acyl-carrier protein]. (3R)-3-Hydroxydecanoyl-[acyl-carrier protein] + NADP+ <=> 3-Oxodecanoyl-[acp] + NADPH (R04534, EC 1.1.1.100). Catalysed by 3-oxoacyl-[acyl-carrier protein] reductase: hrd7_13090, hrd7_32250.
3-Oxododecanoyl-[acp] => (3R)-3-Hydroxydodecanoyl-[acyl-carrier protein]. (3R)-3-Hydroxydodecanoyl-[acyl-carrier protein] + NADP+ <=> 3-Oxododecanoyl-[acp] + NADPH + H+ (R04964, EC 1.1.1.100). Catalysed by 3-oxoacyl-[acyl-carrier protein] reductase: hrd7_13090, hrd7_32250.
3-Oxotetradecanoyl-[acp] => (3R)-3-Hydroxytetradecanoyl-[acyl-carrier protein]. (3R)-3-Hydroxytetradecanoyl-[acyl-carrier protein] + NADP+ <=> 3-Oxotetradecanoyl-[acp] + NADPH + H+ (R04566, EC 1.1.1.100). Catalysed by 3-oxoacyl-[acyl-carrier protein] reductase: hrd7_13090, hrd7_32250.
3-Oxohexadecanoyl-[acp] => (3R)-3-Hydroxypalmitoyl-[acyl-carrier protein]. (3R)-3-Hydroxypalmitoyl-[acyl-carrier protein] + NADP+ <=> 3-Oxohexadecanoyl-[acp] + NADPH + H+ (R04543, EC 1.1.1.100). Catalysed by 3-oxoacyl-[acyl-carrier protein] reductase: hrd7_13090, hrd7_32250.
3-Oxohexanoyl-CoA <=> Butanoyl-CoA + Acetyl-CoA. Acetyl-CoA + Butanoyl-CoA <=> CoA + 3-Oxohexanoyl-CoA (R01177, EC 2.3.1.9). Catalysed by acetyl-CoA C-acetyltransferase: hrd7_08210, hrd7_28600.
Acetoacetyl-CoA <=> Acetyl-CoA. 2 Acetyl-CoA <=> CoA + Acetoacetyl-CoA (R00238, EC 2.3.1.9). Catalysed by acetyl-CoA C-acetyltransferase: hrd7_08210, hrd7_28600.
Acetyl-CoA => Malonyl-CoA. ATP + Acetyl-CoA + HCO3- <=> ADP + Orthophosphate + Malonyl-CoA (R00742, EC 6.4.1.2). Catalysed by acetyl-CoA carboxylase, biotin carboxylase subunit: hrd7_27750.
3-Oxostearoyl-[acp] => (3R)-3-Hydroxyoctadecanoyl-[acyl-carrier protein]. 3-Oxostearoyl-[acp] + NADPH + H+ <=> (3R)-3-Hydroxyoctadecanoyl-[acyl-carrier protein] + NADP+ (R07763, EC 1.1.1.100). Catalysed by 3-oxoacyl-[acyl-carrier protein] reductase: hrd7_13090, hrd7_32250.
